# Streptomycin biosynthesis - Klebsiella pneumoniae subsp. pneumoniae 1084 (serotype K1)
KEGG pathway kpp00521
Organism: Klebsiella pneumoniae subsp. pneumoniae 1084 (serotype K1) (Prokaryotes > Bacteria > Enterobacteria > Klebsiella)
Derived from the reference map by orthology, which does not show that the pathway is active here.
Class: Metabolism > Biosynthesis of other secondary metabolites

Streptomycin is an aminocyclitol-aminoglycoside antibiotic produced by Streptomyces griseus. Streptomycin consists of aminocyclitol (streptidine), 6-deoxyhexose (streptose), and N-methyl-L-glucosamine moieties, which are formed by independent biosynthetic pathways. All of the moieties are derived from D-glucose. The streptidine moiety is synthesized via myo-inositol, which is then oxidized at C-1 and transaminated to give scyllo-inosamine. After phosphorylation, the compound is transamidinated by arginine. The same procedure is repeated at the C-3 position. The streptose moiety is made from D-glucose via a dTDP-glucose pathway. The exact biosynthetic route for the N-methyl-L-glucosamine moiety is unknown, though the biosynthetic gene cluster have been proposed.

[dTDP-L-Rha biosynthesis, Glc-1P => dTDP-L-Rha (module M00793, partly present)]
(1) D-Glucose 1-phosphate => dTDP-glucose. dTTP + D-Glucose 1-phosphate <=> Diphosphate + dTDP-glucose (R02328, EC 2.7.7.24). Catalysed by glucose-1-phosphate thymidylyltransferase: A79E_4899.
(2) dTDP-glucose => dTDP-4-oxo-6-deoxy-D-glucose. dTDP-glucose <=> dTDP-4-oxo-6-deoxy-D-glucose + H2O (R06513, EC 4.2.1.46). Catalysed by dTDP-glucose 4,6-dehydratase: A79E_4900.
(3) dTDP-4-oxo-6-deoxy-D-glucose => dTDP-4-dehydro-beta-L-rhamnose. Reaction R06514. No gene is listed for this step.
(4) dTDP-4-dehydro-beta-L-rhamnose => dTDP-L-rhamnose. Reaction R02777. No gene is listed for this step.

[Further reactions]
- D-Glucose 1-phosphate <=> D-Glucose 6-phosphate (R08639, EC 5.4.2.2). Catalysed by phosphoglucomutase: A79E_3527.
- 1D-myo-Inositol 3-phosphate => myo-Inositol. 1D-myo-Inositol 3-phosphate + H2O <=> myo-Inositol + Orthophosphate (R01187, EC 3.1.3.25). Catalysed by myo-inositol-1(or 4)-monophosphatase: A79E_3610, A79E_4734, A79E_1237.
- myo-Inositol => 2,4,6/3,5-Pentahydroxycyclohexanone. myo-Inositol + NAD+ <=> 2,4,6/3,5-Pentahydroxycyclohexanone + NADH + H+ (R01183, EC 1.1.1.18). Catalysed by myo-inositol 2-dehydrogenase / D-chiro-inositol 1-dehydrogenase: A79E_4521, A79E_3751.
- D-Glucose => D-Glucose 6-phosphate. ATP + D-Glucose <=> ADP + D-Glucose 6-phosphate (R00299, EC 2.7.1.2). Catalysed by glucokinase: A79E_1363.

[Compounds on the reference map, across all species]
D-Glucose; D-Glucose 6-phosphate; D-Glucose 1-phosphate; myo-Inositol; Streptomycin; dTDP-4-dehydro-beta-L-rhamnose; 2,4,6/3,5-Pentahydroxycyclohexanone; dTDP-glucose; Streptidine 6-phosphate; Streptomycin 6-phosphate; 1-Amino-1-deoxy-scyllo-inositol; Dihydrostreptomycin 6-phosphate; 1-Amino-1-deoxy-scyllo-inositol 4-phosphate; 1-Guanidino-1-deoxy-scyllo-inositol 4-phosphate; 1D-1-Guanidino-3-amino-1,3-dideoxy-scyllo-inositol; dTDP-L-rhamnose; dTDP-L-dihydrostreptose; 1D-myo-Inositol 3-phosphate; 1-Guanidino-1-deoxy-scyllo-inositol; 1D-1-Guanidino-1-deoxy-3-dehydro-scyllo-inositol; O-(1->4)-alpha-L-Dihydrostreptosyl-streptidine 6-phosphate; NDP-N-methyl-L-glucosamine; N1-Amidinostreptamine 6-phosphate; dTDP-4-oxo-6-deoxy-D-glucose

[Related pathways]
- Polyketide sugar unit biosynthesis
